Transport, extracellular in an organism or community that the file does not name
Subsystem of MegaModel for ASV00001;seqs=10697401;samples=1978 from 2 members (ModelSEED/MicrobiomeNotebooks), a genome-scale metabolic model of an organism or community that the file does not name. It holds 65 reactions and 80 genes.
The model file names no subsystems; reactions are grouped by the subsystem or pathway that their identifiers have in BiGG, VMH, KEGG or MetaCyc, so a group may be only a fragment of its pathway.

1. meso-2,6-Diaminoheptanedioate transport via proton symport, reversible (26DAPt2r)
   meso-2,6-Diaminoheptanedioate [extracellular space] + H+ [extracellular space] ⇌ meso-2,6-Diaminoheptanedioate [cytosol] + H+ [cytosol]

2. Acetaldehyde Reversible Transport (ACALDt)
   Acetaldehyde [extracellular space] ⇌ Acetaldehyde [cytosol]

3. acetate transporter (ACtr)
   Acetate [extracellular space] ⇌ Acetate [cytosol]

4. L-alanyl-L-aspartate transport via ABC system (ALAASPabc)
   L-alanyl-L-aspartate [extracellular space] + ATP [cytosol] + H2O [cytosol] → ADP [cytosol] + L-alanyl-L-aspartate [cytosol] + H+ [cytosol] + phosphate [cytosol]
   Genes: ADH70_RS11435 or ADH70_RS22375 or ADH70_RS01175 or ADH70_RS16590 or ADH70_RS08610 or ADH70_RS06965 or ADH70_RS22365 or ADH70_RS16595 or ADH70_RS08615 or ADH70_RS22370 or ADH70_RS06955 or ADH70_RS08630 or ADH70_RS16615 or ADH70_RS11360 or ADH70_RS01155 or ADH70_RS11445 or ADH70_RS22355 or ADH70_RS06960

5. L-alanyl-L-glutamine transport via ABC system (ALAGLNabc)
   L-alanyl-L-glutamine [extracellular space] + ATP [cytosol] + H2O [cytosol] → ADP [cytosol] + L-alanyl-L-glutamine [cytosol] + H+ [cytosol] + phosphate [cytosol]
   Genes: ADH70_RS08610 or ADH70_RS16590 or ADH70_RS01175 or ADH70_RS22375 or ADH70_RS11435 or ADH70_RS22365 or ADH70_RS06965 or ADH70_RS16595 or ADH70_RS08615 or ADH70_RS22370 or ADH70_RS06955 or ADH70_RS11360 or ADH70_RS01155 or ADH70_RS16615 or ADH70_RS08630 or ADH70_RS11445 or ADH70_RS06960 or ADH70_RS22355

6. L-alanyl-L-glutamate transport via ABC system (ALAGLUabc)
   L-alanyl-L-glutamate [extracellular space] + ATP [cytosol] + H2O [cytosol] → ADP [cytosol] + L-alanyl-L-glutamate [cytosol] + H+ [cytosol] + phosphate [cytosol]
   Genes: ADH70_RS22375 or ADH70_RS11435 or ADH70_RS01175 or ADH70_RS16590 or ADH70_RS08610 or ADH70_RS06965 or ADH70_RS22365 or ADH70_RS06955 or ADH70_RS22370 or ADH70_RS08615 or ADH70_RS16595 or ADH70_RS11360 or ADH70_RS01155 or ADH70_RS16615 or ADH70_RS08630 or ADH70_RS22355 or ADH70_RS06960 or ADH70_RS11445

7. L-alanylglycine transport via ABC system (ALAGLYabc)
   L-alanylglycine [extracellular space] + ATP [cytosol] + H2O [cytosol] → ADP [cytosol] + L-alanylglycine [cytosol] + H+ [cytosol] + phosphate [cytosol]
   Genes: ADH70_RS01175 or ADH70_RS22375 or ADH70_RS11435 or ADH70_RS08610 or ADH70_RS16590 or ADH70_RS06965 or ADH70_RS22365 or ADH70_RS22370 or ADH70_RS06955 or ADH70_RS08615 or ADH70_RS16595 or ADH70_RS11360 or ADH70_RS01155 or ADH70_RS08630 or ADH70_RS16615 or ADH70_RS11445 or ADH70_RS22355 or ADH70_RS06960

8. L-alanyl-L-histidine transport via ABC system (ALAHISabc)
   L-alanyl-L-histidine [extracellular space] + ATP [cytosol] + H2O [cytosol] → ADP [cytosol] + L-alanyl-L-histidine [cytosol] + H+ [cytosol] + phosphate [cytosol]
   Genes: ADH70_RS22375 or ADH70_RS11435 or ADH70_RS01175 or ADH70_RS16590 or ADH70_RS08610 or ADH70_RS06965 or ADH70_RS22365 or ADH70_RS06955 or ADH70_RS22370 or ADH70_RS08615 or ADH70_RS16595 or ADH70_RS16615 or ADH70_RS08630 or ADH70_RS01155 or ADH70_RS11360 or ADH70_RS06960 or ADH70_RS22355 or ADH70_RS11445

9. L-alanyl-L-leucine transport via ABC system (ALALEUabc)
   L-alanyl-L-leucine [extracellular space] + ATP [cytosol] + H2O [cytosol] → ADP [cytosol] + L-alanyl-L-leucine [cytosol] + H+ [cytosol] + phosphate [cytosol]
   Genes: ADH70_RS01175 or ADH70_RS11435 or ADH70_RS22375 or ADH70_RS08610 or ADH70_RS16590 or ADH70_RS22365 or ADH70_RS06965 or ADH70_RS16595 or ADH70_RS22370 or ADH70_RS06955 or ADH70_RS08615 or ADH70_RS01155 or ADH70_RS11360 or ADH70_RS08630 or ADH70_RS16615 or ADH70_RS06960 or ADH70_RS22355 or ADH70_RS11445

10. L-alanyl-L-threonine transport via ABC system (ALATHRabc)
   L-alanyl-L-threonine [extracellular space] + ATP [cytosol] + H2O [cytosol] → ADP [cytosol] + L-alanyl-L-threonine [cytosol] + H+ [cytosol] + phosphate [cytosol]
   Genes: ADH70_RS16590 or ADH70_RS08610 or ADH70_RS11435 or ADH70_RS22375 or ADH70_RS01175 or ADH70_RS06965 or ADH70_RS22365 or ADH70_RS16595 or ADH70_RS08615 or ADH70_RS22370 or ADH70_RS06955 or ADH70_RS16615 or ADH70_RS08630 or ADH70_RS01155 or ADH70_RS11360 or ADH70_RS11445 or ADH70_RS22355 or ADH70_RS06960

11. Alanine-Sodium symporter (ALAt4r)
   L-alanine [extracellular space] + Sodium [extracellular space] ⇌ Sodium [cytosol] + L-alanine [cytosol]
   Genes: ADH70_RS04180 or ADH70_RS08910

12. Biotin transport via ABC system (BTNabc)
   Biotin [extracellular space] + ATP [cytosol] + H2O [cytosol] → Biotin [cytosol] + ADP [cytosol] + H+ [cytosol] + phosphate [cytosol]
   Genes: ADH70_RS00160

13. butanesulfonate transport via ABC system (BUTSO3abc)
   butanesulfonate [extracellular space] + ATP [cytosol] + H2O [cytosol] → butanesulfonate [cytosol] + ADP [cytosol] + H+ [cytosol] + phosphate [cytosol]
   Genes: unknown genes and ADH70_RS19195

14. Calcium transport via proton antiport, irreversible (CAt4i)
   calcium(2+) [extracellular space] + H+ [cytosol] → calcium(2+) [cytosol] + H+ [extracellular space]

15. L-cysteinylglycine transport via ABC system (CGLYabc)
   L-cysteinylglycine [extracellular space] + ATP [cytosol] + H2O [cytosol] → ADP [cytosol] + L-cysteinylglycine [cytosol] + H+ [cytosol] + phosphate [cytosol]
   Genes: ADH70_RS08610 or ADH70_RS16590 or ADH70_RS01175 or ADH70_RS22375 or ADH70_RS11435 or ADH70_RS22365 or ADH70_RS06965 or ADH70_RS08615 or ADH70_RS22370 or ADH70_RS06955 or ADH70_RS16595 or ADH70_RS08630 or ADH70_RS16615 or ADH70_RS01155 or ADH70_RS11360 or ADH70_RS11445 or ADH70_RS06960 or ADH70_RS22355

16. CO2 Transporter via Diffusion (CO2t)
   CO2 [extracellular space] ⇌ CO2 [cytosol]

17. Fatty acid (dodecanoate) transport via facilitated irreversible diffusion (DDCAt)
   laurate [extracellular space] ⇌ laurate [cytosol]

18. Dextrin uptake via ABC transporter (DEXTRINabc)
   Dextrin [extracellular space] + ATP [cytosol] + H2O [cytosol] → ADP [cytosol] + Dextrin [cytosol] + H+ [cytosol] + phosphate [cytosol]

19. D-Lactate Transport via Proton Symport (D_LACt2)
   D-lactate [extracellular space] + H+ [extracellular space] ⇌ H+ [cytosol] + D-lactate [cytosol]

20. Ethanolamine transport in via proton symport (ETHAt2)
   Ethanolamine [extracellular space] + H+ [extracellular space] → Ethanolamine [cytosol] + H+ [cytosol]
   Genes: ADH70_RS04640

21. ethanesulfonate transport via ABC system (ETHSO3abc)
   ethanesulfonate [extracellular space] + ATP [cytosol] + H2O [cytosol] → ethanesulfonate [cytosol] + ADP [cytosol] + H+ [cytosol] + phosphate [cytosol]
   Genes: unknown gene and ADH70_RS19195 and unknown gene

22. ethanol reversible transport via proton symport (ETOHt2r)
   Ethanol [extracellular space] + H+ [extracellular space] ⇌ Ethanol [cytosol] + H+ [cytosol]

23. formate transport in via proton symport (FORt2r)
   Formate [extracellular space] + H+ [extracellular space] ⇌ Formate [cytosol] + H+ [cytosol]
   Genes: ADH70_RS21775

24. fumarate irreversible transport via symport (FUMt2)
   Fumarate [extracellular space] + H+ [extracellular space] → Fumarate [cytosol] + H+ [cytosol]

25. Glycyl-L-asparagine transport via ABC system (GLYASNabc)
   ATP [cytosol] + Glycyl-L-asparagine [extracellular space] + H2O [cytosol] → ADP [cytosol] + Glycyl-L-asparagine [cytosol] + H+ [cytosol] + phosphate [cytosol]
   Genes: ADH70_RS01175 or ADH70_RS11435 or ADH70_RS22375 or ADH70_RS08610 or ADH70_RS16590 or ADH70_RS06965 or ADH70_RS22365 or ADH70_RS16595 or ADH70_RS22370 or ADH70_RS06955 or ADH70_RS08615 or ADH70_RS11360 or ADH70_RS01155 or ADH70_RS16615 or ADH70_RS08630 or ADH70_RS06960 or ADH70_RS22355 or ADH70_RS11445

26. Glycyl-L-aspartate transport via ABC system (GLYASPabc)
   ATP [cytosol] + Glycyl-L-aspartate [extracellular space] + H2O [cytosol] → ADP [cytosol] + Glycyl-L-aspartate [cytosol] + H+ [cytosol] + phosphate [cytosol]
   Genes: ADH70_RS11435 or ADH70_RS22375 or ADH70_RS01175 or ADH70_RS16590 or ADH70_RS08610 or ADH70_RS06965 or ADH70_RS22365 or ADH70_RS08615 or ADH70_RS22370 or ADH70_RS06955 or ADH70_RS16595 or ADH70_RS16615 or ADH70_RS08630 or ADH70_RS01155 or ADH70_RS11360 or ADH70_RS22355 or ADH70_RS06960 or ADH70_RS11445

27. glycerol-3-phosphate transport in via proton symport (GLYC3Pt)
   Glycerol 3-phosphate [extracellular space] + H+ [extracellular space] ⇌ Glycerol 3-phosphate [cytosol] + H+ [cytosol]
   Genes: ADH70_RS14360

28. Glycyl-L-glutamine transport via ABC system (GLYGLNabc)
   ATP [cytosol] + Glycyl-L-glutamine [extracellular space] + H2O [cytosol] → ADP [cytosol] + Glycyl-L-glutamine [cytosol] + H+ [cytosol] + phosphate [cytosol]
   Genes: ADH70_RS08610 or ADH70_RS16590 or ADH70_RS01175 or ADH70_RS22375 or ADH70_RS11435 or ADH70_RS06965 or ADH70_RS22365 or ADH70_RS16595 or ADH70_RS08615 or ADH70_RS06955 or ADH70_RS22370 or ADH70_RS01155 or ADH70_RS11360 or ADH70_RS16615 or ADH70_RS08630 or ADH70_RS22355 or ADH70_RS06960 or ADH70_RS11445

29. Glycyl-L-glutamate transport via ABC system (GLYGLUabc)
   ATP [cytosol] + Glycyl-L-glutamate [extracellular space] + H2O [cytosol] → ADP [cytosol] + Glycyl-L-glutamate [cytosol] + H+ [cytosol] + phosphate [cytosol]
   Genes: ADH70_RS01175 or ADH70_RS11435 or ADH70_RS22375 or ADH70_RS08610 or ADH70_RS16590 or ADH70_RS22365 or ADH70_RS06965 or ADH70_RS06955 or ADH70_RS22370 or ADH70_RS08615 or ADH70_RS16595 or ADH70_RS16615 or ADH70_RS08630 or ADH70_RS11360 or ADH70_RS01155 or ADH70_RS22355 or ADH70_RS06960 or ADH70_RS11445

30. Transport of Glycylleucine by the Apical Pept1 Amino Acid Transporters (GLYLEUPEPT1tc)
   Glycylleucine [extracellular space] + H+ [extracellular space] → Glycylleucine [cytosol] + H+ [cytosol]
   Genes: ADH70_RS08610 or ADH70_RS16590 or ADH70_RS01175 or ADH70_RS11435 or ADH70_RS22375 or ADH70_RS22365 or ADH70_RS06965 or ADH70_RS22370 or ADH70_RS06955 or ADH70_RS08615 or ADH70_RS16595 or ADH70_RS16615 or ADH70_RS08630 or ADH70_RS11360 or ADH70_RS01155 or ADH70_RS11445 or ADH70_RS22355 or ADH70_RS06960

31. Hydrolysis of Glycylleucine (GLYLEUHYDROc), EC 3.4.11.2
   Glycylleucine + H2O ⇌ Glycine + L-leucine  (cytosol)
   Genes: ADH70_RS14025 or ADH70_RS11630 or ADH70_RS14295 or ADH70_RS22390 or ADH70_RS04470

32. Hydrolysis of Prolylglycine (GLYPROPRO1c), EC 3.4.13.18
   Glycylproline + H2O ⇌ L-proline + Glycine  (cytosol)
   Genes: ADH70_RS11630 or ADH70_RS14025 or ADH70_RS22390 or ADH70_RS14295 or ADH70_RS04470

33. proline transporter (PROt4r)
   Sodium [extracellular space] + L-proline [extracellular space] ⇌ Sodium [cytosol] + L-proline [cytosol]
   Genes: ADH70_RS14705

34. Glycyl-L-methionine transport via ABC system (GLYMETabc)
   ATP [cytosol] + Glycyl-L-methionine [extracellular space] + H2O [cytosol] → ADP [cytosol] + Glycyl-L-methionine [cytosol] + H+ [cytosol] + phosphate [cytosol]
   Genes: ADH70_RS08610 or ADH70_RS16590 or ADH70_RS01175 or ADH70_RS22375 or ADH70_RS11435 or ADH70_RS22365 or ADH70_RS06965 or ADH70_RS08615 or ADH70_RS06955 or ADH70_RS22370 or ADH70_RS16595 or ADH70_RS11360 or ADH70_RS01155 or ADH70_RS08630 or ADH70_RS16615 or ADH70_RS11445 or ADH70_RS22355 or ADH70_RS06960

35. Glycyl-L-phenylalanine transport via ABC system (GLYPHEabc)
   ATP [cytosol] + Glycylphenylalanine [extracellular space] + H2O [cytosol] → ADP [cytosol] + Glycylphenylalanine [cytosol] + H+ [cytosol] + phosphate [cytosol]
   Genes: ADH70_RS22375 or ADH70_RS11435 or ADH70_RS01175 or ADH70_RS16590 or ADH70_RS08610 or ADH70_RS06965 or ADH70_RS22365 or ADH70_RS16595 or ADH70_RS06955 or ADH70_RS22370 or ADH70_RS08615 or ADH70_RS01155 or ADH70_RS11360 or ADH70_RS08630 or ADH70_RS16615 or ADH70_RS22355 or ADH70_RS06960 or ADH70_RS11445

36. Glycyl-L-proline transport via ABC system (GLYPROabc)
   ATP [cytosol] + Glycylproline [extracellular space] + H2O [cytosol] → ADP [cytosol] + Glycylproline [cytosol] + H+ [cytosol] + phosphate [cytosol]
   Genes: ADH70_RS01175 or ADH70_RS22375 or ADH70_RS11435 or ADH70_RS08610 or ADH70_RS16590 or ADH70_RS22365 or ADH70_RS06965 or ADH70_RS08615 or ADH70_RS06955 or ADH70_RS22370 or ADH70_RS16595 or ADH70_RS11360 or ADH70_RS01155 or ADH70_RS16615 or ADH70_RS08630 or ADH70_RS11445 or ADH70_RS06960 or ADH70_RS22355

37. H2O Transport via Diffusion (H2Ot)
   H2O [extracellular space] ⇌ H2O [cytosol]

38. Mercury (Hg+2) ABC transporter (HG2abc)
   Hg2+ [cytosol] + ATP [cytosol] + H2O [cytosol] → ADP [cytosol] + H+ [cytosol] + Hg2+ [extracellular space] + phosphate [cytosol]
   Genes: ADH70_RS17010 or ADH70_RS17000 or ADH70_RS05370 or ADH70_RS22900 or ADH70_RS01755 or ADH70_RS11100 or ADH70_RS15940

39. Hypoxanthine Transport (HYXNt)
   Hypoxanthine [extracellular space] ⇌ Hypoxanthine [cytosol]
   Genes: ADH70_RS22610 or ADH70_RS17700

40. isethionate transport via ABC system (ISETACabc)
   ATP [cytosol] + H2O [cytosol] + Isethionic acid [extracellular space] → Isethionic acid [cytosol] + ADP [cytosol] + H+ [cytosol] + phosphate [cytosol]
   Genes: unknown gene and ADH70_RS19195 and unknown gene

41. L-Lactate Reversible Transport via Proton Symport (L_LACt2r)
   H+ [extracellular space] + L-lactate [extracellular space] ⇌ H+ [cytosol] + L-lactate [cytosol]

42. Melibiose transport in via symport, reversible (MELIBt2r)
   H+ [extracellular space] + Melibiose [extracellular space] ⇌ H+ [cytosol] + Melibiose [cytosol]
   Genes: ADH70_RS18935

43. L-methionyl-L-alanine transport via ABC system (METALAabc)
   ATP [cytosol] + H2O [cytosol] + L-methionyl-L-alanine [extracellular space] → ADP [cytosol] + H+ [cytosol] + L-methionyl-L-alanine [cytosol] + phosphate [cytosol]
   Genes: ADH70_RS16590 or ADH70_RS08610 or ADH70_RS11435 or ADH70_RS22375 or ADH70_RS01175 or ADH70_RS22365 or ADH70_RS06965 or ADH70_RS06955 or ADH70_RS22370 or ADH70_RS08615 or ADH70_RS16595 or ADH70_RS08630 or ADH70_RS16615 or ADH70_RS11360 or ADH70_RS01155 or ADH70_RS06960 or ADH70_RS22355 or ADH70_RS11445

44. L-methionine reversible transport via proton symport (METt2r)
   H+ [extracellular space] + L-methionine [extracellular space] ⇌ H+ [cytosol] + L-methionine [cytosol]

45. Menaquinone secretion (menaquinone 7) (MK7te)
   Menaquinone 7 [extracellular space] → Menaquinone 7 [cytosol]

46. Sodium Proton Antiporter (H:Na Is 1:1) (NAt3_1)
   H+ [extracellular space] + Sodium [cytosol] ⇌ H+ [cytosol] + Sodium [extracellular space]
   Genes: ADH70_RS13690 or ADH70_RS09090 or ADH70_RS09875 or ((ADH70_RS22165 or ADH70_RS19620) and (ADH70_RS13690 or ADH70_RS09090 or ADH70_RS09875))

47. Transport of Ammonium ion (NH4tb), EC 3.2.1.18
   Ammonium [extracellular space] ⇌ Ammonium [cytosol]

48. O2 transport in via diffusion (O2t5i)
   O2 [extracellular space] → O2 [cytosol]

49. Lead (Pb+2) ABC transporter (PBt)
   Lead [cytosol] + ATP [cytosol] + H2O [cytosol] → ADP [cytosol] + H+ [cytosol] + Lead [extracellular space] + phosphate [cytosol]
   Genes: ADH70_RS17000 or ADH70_RS17010 or ADH70_RS22900 or ADH70_RS05370 or ADH70_RS15940 or ADH70_RS01755 or ADH70_RS11100

50. PIt7ir
   3 Sodium [extracellular space] + phosphate [extracellular space] → 3 Sodium [cytosol] + phosphate [cytosol]
   Genes: ADH70_RS07445 or ADH70_RS22845 or ADH70_RS10115

51. Pantothenate transport via ECF transporter (PNTOabc)
   ATP [cytosol] + H2O [cytosol] + (R)-Pantothenate [extracellular space] → ADP [cytosol] + H+ [cytosol] + phosphate [cytosol] + (R)-Pantothenate [cytosol]

52. riboflavin transport in via proton symport reversible (RIBFLVt2r)
   H+ [extracellular space] + Riboflavin [extracellular space] ⇌ H+ [cytosol] + Riboflavin [cytosol]
   Genes: ADH70_RS08110 or ADH70_RS21705

53. Siroheme transport via ABC system (SHEMEabc)
   ATP [cytosol] + H2O [cytosol] + Siroheme [extracellular space] → Siroheme [cytosol] + ADP [cytosol] + H+ [cytosol] + phosphate [cytosol]

54. stachyose transport via ABC system (import) (STYSabc)
   ATP [cytosol] + H2O [cytosol] + Stachyose [extracellular space] → ADP [cytosol] + H+ [cytosol] + phosphate [cytosol] + Stachyose [cytosol]

55. succinate transport via proton symport (SUCCt2r)
   H+ [extracellular space] + Succinate [extracellular space] ⇌ H+ [cytosol] + Succinate [cytosol]
   Genes: ADH70_RS10985 or ADH70_RS16160 or ADH70_RS09990 or ADH70_RS17845 or ADH70_RS01770

56. sulfoacetate transport via ABC system (SULFACabc)
   ATP [cytosol] + H2O [cytosol] + sulfoacetate [extracellular space] → sulfoacetate [cytosol] + ADP [cytosol] + H+ [cytosol] + phosphate [cytosol]
   Genes: unknown gene and ADH70_RS19195 and unknown gene

57. D-Xylose Reversible Transport (XYLt)
   aldehydo-D-xylose [extracellular space] ⇌ aldehydo-D-xylose [cytosol]
   Genes: ADH70_RS23835 or ADH70_RS22055 or ADH70_RS05820 or ADH70_RS13815 or ADH70_RS07275 or ADH70_RS12310 or ADH70_RS19345

58. Major Facilitator (Mfs) Tcdb:2.A.18.6.3 (r1144)
   L-glutamate [extracellular space] + Sodium [extracellular space] → L-glutamate [cytosol] + Sodium [cytosol]
   Genes: ADH70_RS21365

59. Y+Lat2 Utilized Transport (r1667)
   L-arginine [extracellular space] + Ornithine [cytosol] ⇌ L-arginine [cytosol] + Ornithine [extracellular space]
   Genes: ADH70_RS09350 or ADH70_RS14860 or ADH70_RS06610

60. Major Facilitator(MFS) TCDB:2.A.1.14.6 (r2137)
   Chloride [extracellular space] ⇌ Chloride [cytosol]
   Genes: ADH70_RS10040 or ADH70_RS10550

61. choline transport via proton symport, reversible (CHLt2r)
   Choline [extracellular space] + H+ [extracellular space] ⇌ Choline [cytosol] + H+ [cytosol]
   Genes: A4V09_RS12985

62. cadmium transport out via antiport, reversible (CD2t6r)
   potassium [extracellular space] + Cadmium [cytosol] + H+ [extracellular space] ⇌ potassium [cytosol] + Cadmium [extracellular space] + H+ [cytosol]
   Genes: ADH70_RS11490

63. potassium transport via uniport reversible (facilitated diffusion) (Kt1r)
   potassium [extracellular space] ⇌ potassium [cytosol]

64. potassium proton antiporter irreversible (Kt3)
   H+ [extracellular space] + potassium [cytosol] → H+ [cytosol] + potassium [extracellular space]
   Genes: ADH70_RS17735 or ADH70_RS21720 or ADH70_RS22885 or ADH70_RS22890 or ADH70_RS21725 or ADH70_RS17730

65. H+/K+ Gastric/Non-Gastric P-ATPase And ABC ATPase (HKt), EC 3.6.3.10, 3.6.3.12
   ATP [cytosol] + H2O [cytosol] + potassium [extracellular space] → ADP [cytosol] + H+ [extracellular space] + potassium [cytosol] + phosphate [cytosol]
   Genes: ADH70_RS22685 or ADH70_RS22680 or ADH70_RS22690